One subsystem of S63_minglc_871_04-11-2021 (andreas-wagner-uzh/community-assembly-2022), a genome-scale metabolic model of an organism or community that the file does not name: 4 reactions.
The model file names no subsystems; reactions are grouped by the subsystem or pathway that their identifiers have in BiGG, VMH, KEGG or MetaCyc, so a group may be only a fragment of its pathway.

reaction | equation | compartment | EC | gene rule | PMID
ATP:cobinamide Cobeta-adenosyltransferase | ATP + H+ + cbi => Triphosphate + adocbi | cytosol | - | - | -
ATP:cob(I)alamin Co-beta-adenosyltransferase | ATP + cbl1 => adocbl + Triphosphate | cytosol | - | - | -
Bilirubin:NADP+ oxidoreductase | NADPH + H+ + Biliverdin => NADP + Bilirubin | cytosol | - | - | -
rxn07589 | S-Adenosyl-L-methionine + Cobalt-precorrin 7 => CO2 + S-Adenosyl-homocysteine + Cobalt-precorrin 8 | cytosol | - | - | -

Subsystem: Porphyrin and chlorophyll metabolism